Organism: Saccharomyces cerevisiae
Category: Metabolite Pathway / Metabolic

Reactions and transport:
1. Hydrogen Ion + Glycerone phosphate + NADPH => NADP + Glycerol 3-phosphate
2. (2E)-Hexadecenoyl-CoA + Glycerol 3-phosphate => Coenzyme A + 1-palmitoylglycerol 3-phosphate; enzyme: Glycerol-3-phosphate O-acyltransferase (GPT2, SCT1)
3. Palmityl-CoA + 1-palmitoylglycerol 3-phosphate => Coenzyme A + PA(10:0/14:0); enzyme: oleoyl-CoA: lysophosphatidate acyltransferase (LOA1, ALE1, TGL4, SLC1, TGL5)
4. Transport: PA(10:0/14:0) [Mitochondrial Outer Membrane] => PA(10:0/14:0) [Inner Membrane]; transporter: Ups1/Mdm35p heterodimer (UPS1, MDM35)
5. Transport: PA(10:0/14:0) [Endoplasmic Reticulum] => PA(10:0/14:0) [Mitochondrial Outer Membrane]; transporter: ERMES COMPLEX (MMM1, MDM12, MDM10, MDM34)
6. PA(10:0/14:0) + Cytidine triphosphate + Hydrogen Ion => CDP-DG(10:0/14:0) + Pyrophosphate; enzyme: Phosphatidate cytidylyltransferase (CDS1, TAM41); EC 2.7.7.41
7. CDP-DG(10:0/14:0) + Glycerol 3-phosphate => Cytidine monophosphate + PGP(16:0/16:0) + Hydrogen Ion; enzyme: CDP-diacylglycerol--glycerol-3-phosphate 3-phosphatidyltransferase (PGS1); EC 2.7.8.5
8. Water + PGP(16:0/16:0) => PG(16:0/16:0) + Phosphate; enzyme: Phosphatidylglycerophosphatase GEP4, mitochondrial (GEP4); EC 3.1.3.27
9. PG(16:0/16:0) + CDP-DG(14:1(9Z)/28:0) => Cytidine monophosphate + Hydrogen Ion + CL(10:0/14:0/14:1(9Z)/28:0); enzyme: Cardiolipin synthase (CMP-forming) (CRD1); EC 2.7.8.41
10. CL(10:0/14:0/14:1(9Z)/28:0) => CL(10:0/14:0/14:1(9Z)/28:0) (the change is not specified)
11. CL(10:0/14:0/14:1(9Z)/28:0) => 1-MLCL(0:0/10:0/14:0/14:1(9Z)); enzyme: lipase Cldp1 (CENPK1137D_3078)
12. 1-MLCL(0:0/10:0/14:0/14:1(9Z)) => 2-MLCL(10:0/14:0/14:1(9Z)/0:0)
13. 2-MLCL(10:0/14:0/14:1(9Z)/0:0) => 2-MLCL(10:0/14:0/14:1(9Z)/0:0) (the change is not specified)
14. 2-MLCL(10:0/14:0/14:1(9Z)/0:0) => CL(10:0/14:0/14:1(9Z)/28:0); enzyme: transacylase Taz1p (CENPK1137D_1833)

Proteins:
Glycerol-3-phosphate O-acyltransferase 2 (GPT2, P36148); Glycerol-3-phosphate O-acyltransferase 1 (SCT1, P32784); acyl-CoA:lyso-phospholipid acyltransferase (ALE1, Q08548); Probable 1-acyl-sn-glycerol-3-phosphate acyltransferase (SLC1, P33333); Lipase 4 (TGL4, P36165); Lysophosphatidic acid:oleoyl-CoA acyltransferase 1 (LOA1, Q06508); Lipase 5 (TGL5, Q12043); CDP-diacylglycerol--glycerol-3-phosphate 3-phosphatidyltransferase (PGS1, P25578); Phosphatidate cytidylyltransferase, mitochondrial (TAM41, P53230); Phosphatidylglycerophosphatase GEP4, mitochondrial (GEP4, P38812); Protein UPS1, mitochondrial (UPS1, Q05776); Mitochondrial distribution and morphology protein 34 (MDM34, P53083); Phosphatidate cytidylyltransferase (CDS1, P38221); Mitochondrial distribution and morphology protein 35 (MDM35, O60200); Maintenance of mitochondrial morphology protein 1 (MMM1, P41800); Mitochondrial distribution and morphology protein 10 (MDM10, P18409); Mitochondrial distribution and morphology protein 12 (MDM12, Q92328); Cardiolipin synthase (CMP-forming) (CRD1, Q07560); lipase Cldp1 (CENPK1137D_3078, N1P9W4); transacylase Taz1p (CENPK1137D_1833, N1NWI7)

Metabolites:
(2E)-Hexadecenoyl-CoA; 1-MLCL(0:0/10:0/14:0/14:1(9Z)); 1-palmitoylglycerol 3-phosphate; 2-MLCL(10:0/14:0/14:1(9Z)/0:0); CDP-DG(10:0/14:0); CDP-DG(14:1(9Z)/28:0); CL(10:0/14:0/14:1(9Z)/28:0); Coenzyme A; Cytidine monophosphate; Cytidine triphosphate; Glycerol 3-phosphate; Glycerone phosphate; Hydrogen Ion; NADP; NADPH; PA(10:0/14:0); PG(16:0/16:0); PGP(16:0/16:0); Palmityl-CoA; Phosphate; Pyrophosphate; Water

Summary:
The biosynthesis of cardiolipin (CL) begins in the endoplasmic reticulum. Glycerone phosphate interacts with an NADPH resulting in the release of NADP and glycerol 3-phosphate. Glycerol 3-phosphate reacts with glycerol-3-phosphate O-acyltransferase resulting in the release of 1-acyl-sn-glycerol 3-phosphate (lysophosphatidic acid or LysoPA). The resulting compound reacts with an acyl-CoA via lysophosphatidate acyltransferase, resulting in the release of a phosphatidic acid (PA or 1,2-diacyl-sn-glycerol 3-phosphate). Phosphatidic acid is transported to the mitochondrial outer membrane. Once in, it gets transported into the mitochondrial inner membrane. The phosphatidic acid reacts with cytidine triphosphate through a phosphatidate cytidyltransferase resulting in the release of a CDP-diacylglycerol (CDP-DG). The resulting compound reacts with a glycerol 3-phosphate through a CDP-diacylglycerol-glycerol-3-phosphate 3-phosphatidyltransferase resulting in the release of cytidine monophosphate and phosphatidylglycerophosphate (PGP). PGP reacts with phosphatidylglycerophosphatase GEP4 resulting in the release of phosphatidylglycerol (PG). PG reacts with a CDP-DG through a cardiolipin synthase resulting in the release of CL and cytidine monophosphate. Cardiolipin remodelling begins with the removal of an acyl chain to form 1-monolysocardiolipin (1-MLCL) via the lipase Cld1p. This is followed by the enzyme Taz1p transferring an acyl chain from a phospholipid (e.g. phosphatidylcholine) to reform cardiolipin.

References:
PMID 8196651, PMID 7961476, PMID 15210723, PMID 7476212, PMID 8789261, PMID 9169874, PMID 11544256, PMID 8196765, PMID 24374639, PMID 7608137, PMID 1332308, PMID 8972579, PMID 8203164

Pathway: Cardiolipin Biosynthesis CL(10:0/14:0/14:1(9Z)/28:0) (SMP0003253, PW004051)